Organism: Bos taurus
Category: Metabolic
Propagated by homology from PW043713

## Reactions among these elements
1. Dihydroxyacetone phosphate + NADH => Glycerol 3-phosphate + NAD; catalysed by Glycerol-3-phosphate dehydrogenase [NAD(+)], cytoplasmic (GPD1)
2. Isotetracosanoyl-CoA + Glycerol 3-phosphate => Coenzyme A + LysoPA(i-24:0/0:0); catalysed by Glycerol-3-phosphate acyltransferase (GNPAT)
3. LysoPA(i-24:0/0:0) + Octanoyl-CoA => Coenzyme A + PA(i-24:0/8:0); catalysed by 1-Acyl-sn-glycerol-3-phosphate acyltransferase
4. PA(i-24:0/8:0) + Water => DG(i-24:0/8:0/0:0) + Phosphate; catalysed by Phosphatidate phosphatase
5. DG(i-24:0/8:0/0:0) + Docosanoyl-CoA => TG(i-24:0/8:0/22:0) + Coenzyme A; catalysed by Diacylglycerol O-acyltransferase

## Proteins
Glycerol-3-phosphate dehydrogenase [NAD(+)], cytoplasmic (GPD1, Q5EA88)

## Metabolites
Coenzyme A; DG(i-24:0/8:0/0:0); Dihydroxyacetone phosphate; Docosanoyl-CoA; Glycerol 3-phosphate; Hydrogen Ion; Isotetracosanoyl-CoA; LysoPA(i-24:0/0:0); NAD; NADH; Octanoyl-CoA; PA(i-24:0/8:0); Phosphate; TG(i-24:0/8:0/22:0); Water

## Description
A triglyceride (TG, triacylglycerol, TAG, or triacylglyceride) is an ester derived from glycerol and three fatty acids. Triglycerides are the main constituents of body fat in humans and other animals, as well as vegetable fat. They are also present in the blood to enable the bidirectional transference of adipose fat and blood glucose from the liver, and are a major component of human skin oils. (Wikipedia) De novo biosynthesis of triglycerides is also known as the phosphatidic acid pathway, and it is mainly associated with the liver and adipose tissue. All membrane-localized enzymes are coloured dark green in the image. First, dihydroxyacetone phosphate (or glycerone phosphate) from glycolysis is used by the cytosolic enzyme glycerol-3-phosphate dehydrogenase [NAD(+)] to synthesize sn-glycerol 3-phosphate. Second, the mitochondrial outer membrane enzyme glycerol-3-phosphate acyltransferase esterifies an acyl-group to the sn-1 position of sn-glycerol 3-phosphate to form 1-acyl-sn-glycerol 3-phosphate (lysophosphatidic acid or LPA). The next three steps are localized to the endoplasmic reticulum membrane. The enzyme 1-acyl-sn-glycerol-3-phosphate acyltransferase converts LPA into phosphatidic acid (1,2-diacyl-sn-glycerol 3-phosphate) by esterifying an acyl-group to the sn-2 position of the glycerol backbone. Next, magnesium-dependent phosphatidate phosphatase catalyzes the conversion of phosphatidic acid into diacylglycerol. Last, the enzyme diacylglycerol O-acyltransferase synthesizes triacylglycerol from diacylglycerol and a fatty acyl-CoA.

Pathway: De Novo Triacylglycerol Biosynthesis TG(i-24:0/8:0/22:0) (PW167650)